AGORA2 Escherichia coli HM26: CoA synthesis
Organism: Escherichia coli HM26
13 reactions and 11 genes.

reaction | equation | compartment | EC | gene rule | PMID
r0578: ATP:Pantothenate 4-Phosphotransferase | ATP + pantetheine ⇌ ADP + H+ + Pantetheine 4-phosphate | cytosol | 2.7.1.33 | 1308540.3.4927_7.peg | -
PTPAT: Phosphopantetheine Adenylyltransferase (Ec 2.7.7.3) | ATP + H+ + Pantetheine 4-phosphate → Dephospho-CoA + Diphosphate | cytosol | - | 1308540.3.3757_15.peg | -
DPCOAK: Dephospho Coenzyme A Kinase | ATP + Dephospho-CoA → ADP + CoA + H+ | cytosol | 2.7.1.24 | 1308540.3.315_12.peg | -
2DHPL: 2 dehydropantoate formaldehyde lyase 3 methyl 2 oxobutanoate forming | 2-Dehydropantoate ⇌ 3-methyl-2-oxobutanoate + formaldehyde | cytosol | - | HM26_RS21830 | -
MOHMT: 3-methyl-2-oxobutanoate hydroxymethyltransferase | 3-methyl-2-oxobutanoate + H2O + 5,10-Methylenetetrahydrofolate → 2-Dehydropantoate + 5,6,7,8-Tetrahydrofolate | cytosol | 2.1.2.11 | 1308540.3.346.peg | -
DPR: 2-dehydropantoate 2-reductase | 2-Dehydropantoate + H+ + NADPH → NADP+ + (R)-Pantoate | cytosol | 1.1.1.169 | 1308540.3.4397.peg | -
PANTS: pantothenate synthase | beta-alanine + ATP + (R)-Pantoate → AMP + H+ + (R)-Pantothenate + Diphosphate | cytosol | 6.3.2.1 | 1308540.3.345.peg | -
PNTK: Pantothenate Kinase | ATP + (R)-Pantothenate → D-4-Phosphopantothenate + ADP + H+ | cytosol | 2.7.1.33 | 1308540.3.4927_7.peg | -
PPNCL3: Phosphopantothenate-Cysteine Ligase | D-4-Phosphopantothenate + ATP + L-cysteine → N-((R)-4-Phosphopantothenoyl)-L-cysteine + AMP + H+ + Diphosphate | cytosol | 6.3.2.-, 6.3.2.5 | HM26_RS19105 | -
PPCDC: Phosphopantothenoylcysteine Decarboxylase | N-((R)-4-Phosphopantothenoyl)-L-cysteine + H+ → CO2 + Pantetheine 4-phosphate | cytosol | 4.1.1.36 | 1308540.3.3762.peg | -
r0671: (R)-4-Phosphopantothenate:L-Cysteine Ligase Ec:6.3.2.5 | D-4-Phosphopantothenate + CTP + L-cysteine → N-((R)-4-Phosphopantothenoyl)-L-cysteine + CMP + H+ + Diphosphate | cytosol | 6.3.2.5 | 1308540.3.3762.peg | -
ACPS1: acyl-carrier protein synthase | apoprotein + CoA → acyl carrier protein + H+ + adenosine 3,5-bismonophosphate(4-) | cytosol | 2.7.8.7 | HM26_RS07645 | -
ACPpds: [acyl-carrier-protein] phosphodiesterase | acyl carrier protein + H2O → apoprotein + H+ + Pantetheine 4-phosphate | cytosol | 3.1.4.14 | HM26_RS23945 | -

Genes: HM26_RS21830, HM26_RS07645, HM26_RS23945, 1308540.3.315_12.peg, 1308540.3.4397.peg, 1308540.3.346.peg, 1308540.3.345.peg, 1308540.3.4927_7.peg, 1308540.3.3762.peg, HM26_RS19105, 1308540.3.3757_15.peg